A KEGG organism pathway
Organism: Aspergillus nidulans (Eukaryotes > Fungi > Ascomycetes > Eurotiomycetes)
The steps and any description are KEGG's general ones. This genome's genes are matched to them by orthology.

[Reaction sequence 1]
1. Pyruvate => (S)-2-Acetolactate. (S)-2-Acetolactate + CO2 <=> 2 Pyruvate (R00226, EC 2.2.1.6). Catalysed by acetolactate synthase I/II/III large subunit: ANIA_04956; acetolactate synthase I/III small subunit: ANIA_04430.
2. (S)-2-Acetolactate <=> 3-Hydroxy-3-methyl-2-oxobutanoic acid (R05071, EC 1.1.1.86). Catalysed by ketol-acid reductoisomerase: ANIA_02526.
3. 3-Hydroxy-3-methyl-2-oxobutanoic acid => (R)-2,3-Dihydroxy-3-methylbutanoate. (R)-2,3-Dihydroxy-3-methylbutanoate + NADP+ <=> 3-Hydroxy-3-methyl-2-oxobutanoic acid + NADPH + H+ (R04440, EC 1.1.1.86). Catalysed by ketol-acid reductoisomerase: ANIA_02526.
- Alternative to steps 2-3: (S)-2-Acetolactate => (R)-2,3-Dihydroxy-3-methylbutanoate. (R)-2,3-Dihydroxy-3-methylbutanoate + NADP+ <=> (S)-2-Acetolactate + NADPH + H+ (R04439, EC 1.1.1.86). Catalysed by ketol-acid reductoisomerase: ANIA_02526.
4. (R)-2,3-Dihydroxy-3-methylbutanoate => 3-Methyl-2-oxobutanoic acid. (R)-2,3-Dihydroxy-3-methylbutanoate <=> 3-Methyl-2-oxobutanoic acid + H2O (R04441, EC 4.2.1.9). Catalysed by dihydroxy-acid dehydratase: ANIA_04058, ANIA_06346.
5. 3-Methyl-2-oxobutanoic acid <=> L-Valine. L-Valine + 2-Oxoglutarate <=> 3-Methyl-2-oxobutanoic acid + L-Glutamate (R01214, EC 2.6.1.42). Catalysed by branched-chain amino acid aminotransferase: ANIA_00385, ANIA_04323, ANIA_05957, ANIA_07876, ANIA_07878, ANIA_08511.
6. New starting compound: 2-Oxobutanoate => (S)-2-Aceto-2-hydroxybutanoate. Pyruvate + 2-Oxobutanoate <=> (S)-2-Aceto-2-hydroxybutanoate + CO2 (R08648, EC 2.2.1.6). Catalysed by acetolactate synthase I/II/III large subunit: ANIA_04956; acetolactate synthase I/III small subunit: ANIA_04430.
7. (S)-2-Aceto-2-hydroxybutanoate <=> (R)-3-Hydroxy-3-methyl-2-oxopentanoate (R05069, EC 1.1.1.86). Catalysed by ketol-acid reductoisomerase: ANIA_02526.
8. (R)-3-Hydroxy-3-methyl-2-oxopentanoate => (R)-2,3-Dihydroxy-3-methylpentanoate. (R)-2,3-Dihydroxy-3-methylpentanoate + NADP+ <=> (R)-3-Hydroxy-3-methyl-2-oxopentanoate + NADPH + H+ (R05068, EC 1.1.1.86). Catalysed by ketol-acid reductoisomerase: ANIA_02526.
9. (R)-2,3-Dihydroxy-3-methylpentanoate => (S)-3-Methyl-2-oxopentanoic acid. (R)-2,3-Dihydroxy-3-methylpentanoate <=> (S)-3-Methyl-2-oxopentanoic acid + H2O (R05070, EC 4.2.1.9). Catalysed by dihydroxy-acid dehydratase: ANIA_04058, ANIA_06346.
10. (S)-3-Methyl-2-oxopentanoic acid <=> L-Isoleucine. L-Isoleucine + 2-Oxoglutarate <=> (S)-3-Methyl-2-oxopentanoic acid + L-Glutamate (R02199, EC 2.6.1.42). Catalysed by branched-chain amino acid aminotransferase: ANIA_00385, ANIA_04323, ANIA_05957, ANIA_07876, ANIA_07878, ANIA_08511.

[Reaction sequence 2]
1. Oxaloacetate + Acetyl-CoA => Citrate. Citrate + CoA <=> Acetyl-CoA + H2O + Oxaloacetate (R00351, EC 2.3.3.1, 2.3.3.5). Catalysed by citrate synthase: ANIA_06650, ANIA_08275, ANIA_10973.
2. Citrate => Isocitrate. Citrate <=> cis-Aconitate + H2O (R01325, EC 4.2.1.3). Catalysed by aconitate hydratase: ANIA_05300, ANIA_05525. Then: Isocitrate <=> cis-Aconitate + H2O (R01900, EC 4.2.1.3). Catalysed by aconitate hydratase: ANIA_05300, ANIA_05525. Alternatively: Citrate <=> Isocitrate (R01324, EC 4.2.1.3). Catalysed by aconitate hydratase: ANIA_05300, ANIA_05525.
3. Isocitrate => 2-Oxoglutarate. Isocitrate + NADP+ <=> Oxalosuccinate + NADPH + H+ (R01899, EC 1.1.1.42). Catalysed by isocitrate dehydrogenase: ANIA_02999. Then: Oxalosuccinate <=> 2-Oxoglutarate + CO2 (R00268, EC 1.1.1.42). Catalysed by isocitrate dehydrogenase: ANIA_02999. Alternatively: Isocitrate + NADP+ <=> 2-Oxoglutarate + CO2 + NADPH + H+ (R00267, EC 1.1.1.42). Catalysed by isocitrate dehydrogenase: ANIA_02999. Alternatively: Isocitrate + NAD+ <=> 2-Oxoglutarate + CO2 + NADH + H+ (R00709, EC 1.1.1.41). Catalysed by isocitrate dehydrogenase (NAD+): ANIA_01003, ANIA_05790.

[Reaction sequence 3]
1. L-Glutamate => N-Acetyl-L-glutamate. Acetyl-CoA + L-Glutamate <=> CoA + N-Acetyl-L-glutamate (R00259, EC 2.3.1.1). Catalysed by amino-acid N-acetyltransferase: ANIA_05867; glutamate N-acetyltransferase / amino-acid N-acetyltransferase: ANIA_07722.
2. N-Acetyl-L-glutamate => N-Acetyl-L-glutamate 5-phosphate. ATP + N-Acetyl-L-glutamate <=> ADP + N-Acetyl-L-glutamate 5-phosphate (R02649, EC 2.7.2.8). Catalysed by N-acetyl-gamma-glutamyl-phosphate reductase / acetylglutamate kinase: ANIA_08770.
3. N-Acetyl-L-glutamate 5-phosphate => N-Acetyl-L-glutamate 5-semialdehyde. N-Acetyl-L-glutamate 5-semialdehyde + Orthophosphate + NADP+ <=> N-Acetyl-L-glutamate 5-phosphate + NADPH + H+ (R03443, EC 1.2.1.38). Catalysed by N-acetyl-gamma-glutamyl-phosphate reductase / acetylglutamate kinase: ANIA_08770.
4. N-Acetyl-L-glutamate 5-semialdehyde => N-Acetylornithine. N-Acetylornithine + 2-Oxoglutarate <=> N-Acetyl-L-glutamate 5-semialdehyde + L-Glutamate (R02283, EC 2.6.1.11). Catalysed by acetylornithine aminotransferase: ANIA_01150.
5. N-Acetylornithine => L-Ornithine. N-Acetylornithine + H2O <=> Acetate + L-Ornithine (R00669, EC 3.5.1.16). Catalysed by acetylornithine deacetylase: ANIA_05749. Alternatively: N-Acetylornithine + L-Glutamate <=> L-Ornithine + N-Acetyl-L-glutamate (R02282, EC 2.3.1.35). Catalysed by glutamate N-acetyltransferase / amino-acid N-acetyltransferase: ANIA_07722.

[Reaction sequence 4]
1. 2-Oxoglutarate + Acetyl-CoA => (R)-2-Hydroxybutane-1,2,4-tricarboxylate. Acetyl-CoA + H2O + 2-Oxoglutarate <=> (R)-2-Hydroxybutane-1,2,4-tricarboxylate + CoA (R00271, EC 2.3.3.14). Catalysed by homocitrate synthase: ANIA_01990.
2. (R)-2-Hydroxybutane-1,2,4-tricarboxylate => (Z)-But-1-ene-1,2,4-tricarboxylate. (R)-2-Hydroxybutane-1,2,4-tricarboxylate <=> (Z)-But-1-ene-1,2,4-tricarboxylate + H2O (R03444, EC 4.2.1.-). Catalysed by homoaconitase: ANIA_03894.
3. (Z)-But-1-ene-1,2,4-tricarboxylate => Homoisocitrate. Homoisocitrate <=> (Z)-But-1-ene-1,2,4-tricarboxylate + H2O (R04371, EC 4.2.1.36). Catalysed by homoaconitate hydratase: ANIA_06521.
4. Homoisocitrate => 2-Oxoadipate. Homoisocitrate + NAD+ <=> 2-Oxoadipate + CO2 + NADH + H+ (R01934, EC 1.1.1.87). Catalysed by homoisocitrate dehydrogenase: ANIA_05206.

[Reaction sequence 5]
1. 3-Methyl-2-oxobutanoic acid + Acetyl-CoA => alpha-Isopropylmalate. alpha-Isopropylmalate + CoA <=> Acetyl-CoA + 3-Methyl-2-oxobutanoic acid + H2O (R01213, EC 2.3.3.13). Catalysed by 2-isopropylmalate synthase: ANIA_00840.
2. alpha-Isopropylmalate => (2R,3S)-3-Isopropylmalate. alpha-Isopropylmalate <=> 2-Isopropylmaleate + H2O (R03968, EC 4.2.1.33). Catalysed by 3-isopropylmalate dehydratase: ANIA_05886. Then: (2R,3S)-3-Isopropylmalate <=> 2-Isopropylmaleate + H2O (R04001, EC 4.2.1.33). Catalysed by 3-isopropylmalate dehydratase: ANIA_05886.
3. (2R,3S)-3-Isopropylmalate => 4-Methyl-2-oxopentanoate. (2R,3S)-3-Isopropylmalate + NAD+ <=> (2S)-2-Isopropyl-3-oxosuccinate + NADH + H+ (R04426, EC 1.1.1.85). Catalysed by 3-isopropylmalate dehydrogenase: ANIA_00912, ANIA_02793. Then: 4-Methyl-2-oxopentanoate + CO2 <=> (2S)-2-Isopropyl-3-oxosuccinate (R01652). Non-enzymatic.

[Further reactions]
- D-erythro-3-Methylmalate => 2-Oxobutanoate. 2-Oxobutanoate + CO2 + NADH + H+ <=> D-erythro-3-Methylmalate + NAD+ (R00994, EC 1.1.1.85). Catalysed by 3-isopropylmalate dehydrogenase: ANIA_00912, ANIA_02793.
- L-Aspartate => 4-Phospho-L-aspartate. ATP + L-Aspartate <=> ADP + 4-Phospho-L-aspartate (R00480, EC 2.7.2.4). Catalysed by aspartate kinase: ANIA_08859.
- 4-Phospho-L-aspartate => L-Aspartate 4-semialdehyde. L-Aspartate 4-semialdehyde + Orthophosphate + NADP+ <=> 4-Phospho-L-aspartate + NADPH + H+ (R02291, EC 1.2.1.11). Catalysed by aspartate-semialdehyde dehydrogenase: ANIA_04793.
- 2-Oxoglutarate <=> L-Glutamate. L-Alanine + 2-Oxoglutarate <=> Pyruvate + L-Glutamate (R00258, EC 2.6.1.2). Catalysed by alanine transaminase: ANIA_01923.
- Links 2-Oxoglutarate + L-Phenylalanine and L-Glutamate + Phenylpyruvate. L-Phenylalanine + 2-Oxoglutarate <=> Phenylpyruvate + L-Glutamate (R00694, EC 2.6.1.1, 2.6.1.5, 2.6.1.57). Catalysed by aromatic amino acid aminotransferase I / 2-aminoadipate transaminase: ANIA_04156, ANIA_06338; aspartate aminotransferase, cytoplasmic: ANIA_06048, ANIA_08709; aspartate aminotransferase, mitochondrial: ANIA_01993.
- Links 2-Oxoglutarate + L-Tyrosine and L-Glutamate + 3-(4-Hydroxyphenyl)pyruvate. L-Tyrosine + 2-Oxoglutarate <=> 3-(4-Hydroxyphenyl)pyruvate + L-Glutamate (R00734, EC 2.6.1.1, 2.6.1.5, 2.6.1.57). Catalysed by aromatic amino acid aminotransferase I / 2-aminoadipate transaminase: ANIA_04156, ANIA_06338; aspartate aminotransferase, cytoplasmic: ANIA_06048, ANIA_08709; aspartate aminotransferase, mitochondrial: ANIA_01993.
- 2-Oxoglutarate => Succinyl-CoA. 2-Oxoglutarate + CoA + NAD+ <=> Succinyl-CoA + CO2 + NADH + H+ (R08549, EC 1.2.1.105). Catalysed by 2-oxoglutarate dehydrogenase E1 component: ANIA_05571; 2-oxoglutarate dehydrogenase E2 component (dihydrolipoamide succinyltransferase): ANIA_03466.
- Homoisocitrate => Oxaloglutarate. Homoisocitrate + NAD+ <=> Oxaloglutarate + NADH + H+ (R04862, EC 1.1.1.87). Catalysed by homoisocitrate dehydrogenase: ANIA_05206.
- Oxaloglutarate => 2-Oxoadipate. Oxaloglutarate <=> 2-Oxoadipate + CO2 (R01936, EC 1.1.1.87). Catalysed by homoisocitrate dehydrogenase: ANIA_05206.
- 2-Oxoadipate => Glutaryl-CoA. 2-Oxoadipate + CoA + NAD+ <=> Glutaryl-CoA + CO2 + NADH + H+ (R01933, EC 1.2.1.-). Catalysed by 2-oxoglutarate dehydrogenase E2 component (dihydrolipoamide succinyltransferase): ANIA_03466.
- 2-Oxoadipate <=> L-2-Aminoadipate. L-2-Aminoadipate + 2-Oxoglutarate <=> 2-Oxoadipate + L-Glutamate (R01939, EC 2.6.1.39). Catalysed by aromatic amino acid aminotransferase I / 2-aminoadipate transaminase: ANIA_04156, ANIA_06338.
- Pyruvate => Acetyl-CoA. Pyruvate + CoA + NAD+ <=> Acetyl-CoA + CO2 + NADH + H+ (R00209, EC 1.2.1.104). Catalysed by pyruvate dehydrogenase E1 component subunit alpha: ANIA_05162; pyruvate dehydrogenase E1 component subunit beta: ANIA_09403; pyruvate dehydrogenase E2 component (dihydrolipoyllysine-residue acetyltransferase): ANIA_06708.
- 3-Methyl-2-oxobutanoic acid => 2-Methylpropanoyl-CoA. 3-Methyl-2-oxobutanoic acid + CoA + NAD+ <=> 2-Methylpropanoyl-CoA + CO2 + NADH + H+ (R01210, EC 1.2.1.25). Catalysed by 2-oxoisovalerate dehydrogenase E1 component subunit alpha: ANIA_01726; 2-oxoisovalerate dehydrogenase E1 component subunit beta: ANIA_08559; 2-oxoisovalerate dehydrogenase E2 component (dihydrolipoyl transacylase): ANIA_03639.
- 2-Oxobutanoate <=> (S)-2-Aminobutanoate. (S)-2-Aminobutanoate + 2-Oxoglutarate <=> 2-Oxobutanoate + L-Glutamate (R10991, EC 2.6.1.42). Catalysed by branched-chain amino acid aminotransferase: ANIA_00385, ANIA_04323, ANIA_05957, ANIA_07876, ANIA_07878, ANIA_08511.
- (S)-3-Methyl-2-oxopentanoic acid => (S)-2-Methylbutanoyl-CoA. (S)-3-Methyl-2-oxopentanoic acid + CoA + NAD+ <=> (S)-2-Methylbutanoyl-CoA + CO2 + NADH + H+ (R03171, EC 1.2.1.25). Catalysed by 2-oxoisovalerate dehydrogenase E1 component subunit alpha: ANIA_01726; 2-oxoisovalerate dehydrogenase E1 component subunit beta: ANIA_08559; 2-oxoisovalerate dehydrogenase E2 component (dihydrolipoyl transacylase): ANIA_03639.
- Oxaloacetate <=> L-Aspartate. L-Aspartate + 2-Oxoglutarate <=> Oxaloacetate + L-Glutamate (R00355, EC 2.6.1.1). Catalysed by aspartate aminotransferase, cytoplasmic: ANIA_06048, ANIA_08709; aspartate aminotransferase, mitochondrial: ANIA_01993.
- alpha-Isopropylmalate => (2R,3S)-3-Isopropylmalate. (2R,3S)-3-Isopropylmalate <=> alpha-Isopropylmalate (R10170, EC 4.2.1.33). Catalysed by 3-isopropylmalate dehydratase: ANIA_05886.
- (2R,3S)-3-Isopropylmalate => 4-Methyl-2-oxopentanoate. (2R,3S)-3-Isopropylmalate + NAD+ <=> 4-Methyl-2-oxopentanoate + CO2 + NADH + H+ (R10052, EC 1.1.1.85). Catalysed by 3-isopropylmalate dehydrogenase: ANIA_00912, ANIA_02793.
- 4-Methyl-2-oxopentanoate <=> L-Leucine. L-Leucine + 2-Oxoglutarate <=> 4-Methyl-2-oxopentanoate + L-Glutamate (R01090, EC 2.6.1.42). Catalysed by branched-chain amino acid aminotransferase: ANIA_00385, ANIA_04323, ANIA_05957, ANIA_07876, ANIA_07878, ANIA_08511.
- 4-Methyl-2-oxopentanoate => 3-Methylbutanoyl-CoA. 4-Methyl-2-oxopentanoate + CoA + NAD+ <=> 3-Methylbutanoyl-CoA + CO2 + NADH + H+ (R01651, EC 1.2.1.25). Catalysed by 2-oxoisovalerate dehydrogenase E1 component subunit alpha: ANIA_01726; 2-oxoisovalerate dehydrogenase E1 component subunit beta: ANIA_08559; 2-oxoisovalerate dehydrogenase E2 component (dihydrolipoyl transacylase): ANIA_03639.
- L-Alanine <=> Pyruvate. L-Alanine + Glyoxylate <=> Pyruvate + Glycine (R00369, EC 2.6.1.44). Catalysed by alanine-glyoxylate transaminase / serine-glyoxylate transaminase / serine-pyruvate transaminase: ANIA_01342.
- Links 2-Oxo-5-methylthiopentanoic acid and Homomethionine. 2-Oxo-5-methylthiopentanoic acid + L-Amino acid <=> Homomethionine + 2-Oxo acid (R08622, EC 2.6.1.-). Catalysed by branched-chain amino acid aminotransferase: ANIA_00385, ANIA_04323, ANIA_05957, ANIA_07876, ANIA_07878, ANIA_08511.
- Links 2-Oxo-6-methylthiohexanoic acid and Dihomomethionine. 2-Oxo-6-methylthiohexanoic acid + L-Amino acid <=> Dihomomethionine + 2-Oxo acid (R08626, EC 2.6.1.-). Catalysed by branched-chain amino acid aminotransferase: ANIA_00385, ANIA_04323, ANIA_05957, ANIA_07876, ANIA_07878, ANIA_08511.

This pathway is 2-Oxocarboxylic acid metabolism - Aspergillus nidulans.
KEGG pathway ani01210
Class: Pathway map

[Modules complete in this genome]
- Valine/isoleucine biosynthesis, pyruvate => valine / 2-oxobutanoate => isoleucine (M00019)
- Ornithine biosynthesis, glutamate => ornithine (M00028)
- Citrate cycle, first carbon oxidation, oxaloacetate => 2-oxoglutarate (M00010)
- Lysine biosynthesis, 2-oxoglutarate => 2-oxoadipate (M00433)
- Leucine biosynthesis, 2-oxoisovalerate => 2-oxoisocaproate (M00432)
